Pyruvate metabolism in Rothia dentocariosa ATCC 17931
Subsystem of 762948.4 (emmamglass/Bacterial_Pathogens_GENRE_Database), a genome-scale metabolic model of Rothia dentocariosa ATCC 17931. It holds 9 reactions and 11 genes.
The model file names no subsystems; reactions are grouped by the subsystem or pathway that their identifiers have in BiGG, VMH, KEGG or MetaCyc, so a group may be only a fragment of its pathway.
The model names genes by KEGG entries, such as toc:Toce_1362. These are probably homologs, not this organism's own genes.

reaction | equation | compartment | EC | gene rule | PMID
Glyoxalase Ii | (R)-S-Lactoylglutathione + H2O ⇌ GSH + D-Lactate + H+ | cytosol | 3.1.2.6 | toc:Toce_1362 or xne:XNC1_3707 or plv:ERIC2_c19000 | -
(R)-S-Lactoylglutathione methylglyoxal-lyase (isomerizing) | (R)-S-Lactoylglutathione ⇌ 2-Oxopropanal + GSH | cytosol | 4.4.1.5 | bme:BMEII0415 or fte:Fluta_2623 | -
L-Lactate Dehydrogenase (Ferricytochrome) | L-Lactate + 2 Cytochrome c3+ ⇌ Pyruvate + 2 H+ + 2 Cytochrome c2+ | cytosol | 1.1.2.3 | rdn:HMPREF0733_11294 | -
NTP:pyruvate O2-phosphotransferase | NTP + Pyruvate ⇌ NDP + Phosphoenolpyruvate + H+ | cytosol | 2.7.1.40 | rdn:HMPREF0733_11827 | -
ATP:pyruvate, water phosphotransferase | H2O + ATP + Pyruvate → Phosphate + AMP + Phosphoenolpyruvate + 3 H+ | cytosol | 2.7.9.2 | bsu:BSU35190 | -
Acylphosphatase | H2O + Acetylphosphate → Phosphate + Acetate + H+ | cytosol | 3.6.1.7 | rdn:HMPREF0733_11146 | -
ATP:acetate adenylyltransferase | Acetate + ATP → Acetyl adenylate + PPi | cytosol | 6.2.1.1 | rdn:HMPREF0733_11149 | -
Acetyl Adenylate:Coa Acetyltransferase | CoA + Acetyl adenylate ⇌ AMP + Acetyl-CoA + H+ | cytosol | 6.2.1.1 | rdn:HMPREF0733_11149 | -
(S)-Malate:(acceptor) oxidoreductase | L-Malate + FAD ⇌ Oxaloacetate + FADH2 | cytosol | 1.1.5.4 | rdn:HMPREF0733_12206 | -

Genes: toc:Toce_1362, xne:XNC1_3707, plv:ERIC2_c19000, rdn:HMPREF0733_11149, rdn:HMPREF0733_11827, bme:BMEII0415, fte:Fluta_2623, rdn:HMPREF0733_11294, rdn:HMPREF0733_11146, rdn:HMPREF0733_12206, bsu:BSU35190